Cardiolipin Biosynthesis CL(a-13:0/18:2(9Z,11Z)/18:2(9Z,11Z)/i-15:0)[rac] (SMP0350987)

Organism: Homo sapiens
Category: Metabolite Pathway / Metabolic

Description:
Cardiolipin (CL) is an important component of the inner mitochondrial membrane where it constitutes about 20% of the total lipid composition. It is essential for the optimal function of numerous enzymes that are involved in mitochondrial energy metabolism (Wikipedia). Cardiolipin biosynthesis occurs mainly in the mitochondria, but there also exists an alternative synthesis route for CDP-diacylglycerol that takes place in the endoplasmic reticulum. This second route may supplement this pathway. All membrane-localized enzymes are coloured dark green in the image. First, dihydroxyacetone phosphate (or glycerone phosphate) from glycolysis is used by the cytosolic enzyme glycerol-3-phosphate dehydrogenase [NAD(+)] to synthesize sn-glycerol 3-phosphate. Second, the mitochondrial outer membrane enzyme glycerol-3-phosphate acyltransferase esterifies an acyl-group to the sn-1 position of sn-glycerol 3-phosphate to form 1-acyl-sn-glycerol 3-phosphate (lysophosphatidic acid or LPA). Third, the enzyme 1-acyl-sn-glycerol-3-phosphate acyltransferase converts LPA into phosphatidic acid (PA or 1,2-diacyl-sn-glycerol 3-phosphate) by esterifying an acyl-group to the sn-2 position of the glycerol backbone. PA is then transferred to the inner mitochondrial membrane to continue cardiolipin synthesis. Fourth, magnesium-dependent phosphatidate cytidylyltransferase catalyzes the conversion of PA into CDP-diacylglycerol. Fifth, CDP-diacylglycerol--glycerol-3-phosphate 3-phosphatidyltransferase synthesizes phosphatidylglycerophosphate (PGP). Sixth, phosphatidylglycerophosphatase and protein-tyrosine phosphatase dephosphorylates PGP to form phosphatidylglycerol (PG). Last, cardiolipin synthase catalyzes the synthesis of cardiolipin by transferring a phosphatidyl group from a second CDP-diacylglycerol to PG. It requires a divalent metal cation cofactor.

Reactions among these elements:
1. Dihydroxyacetone phosphate + NADH => Glycerol 3-phosphate + NAD; enzyme: Glycerol-3-phosphate dehydrogenase [NAD(+)], cytoplasmic (GPD1)
2. Anteisotridecanoyl-CoA + Glycerol 3-phosphate => Coenzyme A + LysoPA(a-13:0/0:0); enzyme: Glycerol-3-phosphate acyltransferase (GPAM)
3. LysoPA(a-13:0/0:0) + (9Z,11Z)-Octadecadienoyl-CoA => PA(a-13:0/18:2(9Z,11Z)) + Coenzyme A; enzyme: 1-Acyl-sn-glycerol-3-phosphate acyltransferase epsilon (AGPAT5)
4. Cytidine triphosphate + PA(a-13:0/18:2(9Z,11Z)) => Pyrophosphate + CDP-DG(a-13:0/18:2(9Z,11Z)); enzyme: Phosphatidate cytidylyltransferase 2 (CDS2)
5. CDP-DG(a-13:0/18:2(9Z,11Z)) + Glycerol 3-phosphate => PGP(a-13:0/18:2(9Z,11Z)) + Cytidine monophosphate; enzyme: CDP-diacylglycerol--glycerol-3-phosphate 3-phosphatidyltransferase, mitochondrial (PGS1)

Proteins:
Glycerol-3-phosphate dehydrogenase [NAD(+)], cytoplasmic (GPD1, P21695); 1-Acyl-sn-glycerol-3-phosphate acyltransferase epsilon (AGPAT5, Q9NUQ2); Phosphatidate cytidylyltransferase 2 (CDS2, O95674); CDP-diacylglycerol--glycerol-3-phosphate 3-phosphatidyltransferase, mitochondrial (PGS1, Q32NB8); Phosphatidylglycerophosphatase and protein-tyrosine phosphatase 1 (PTPMT1, Q8WUK0); Cardiolipin synthase (CRLS1, Q9UJA2); Glycerol-3-phosphate acyltransferase

Genes in the diagram:
GPAM

Metabolites:
(9Z,11Z)-Octadecadienoyl-CoA; Anteisotridecanoyl-CoA; CDP-DG(18:2(9Z,11Z)/i-15:0); CDP-DG(a-13:0/18:2(9Z,11Z)); Coenzyme A; Cytidine monophosphate; Cytidine triphosphate; Dihydroxyacetone phosphate; Glycerol 3-phosphate; Hydrogen Ion; LysoPA(a-13:0/0:0); NAD; NADH; PA(a-13:0/18:2(9Z,11Z)); PG(16:0/16:0); PGP(a-13:0/18:2(9Z,11Z)); Phosphate; Pyrophosphate; Water

References:
PMID 16678169, PMID 21173190, PMID 22409430, PMID 16460752, PMID 24549054, PMID 7772607, PMID 14702039, PMID 17974005